Folate biosynthesis in an organism or community that the file does not name
Subsystem of SRR9205943.asm1 (Gibbons-Lab/2021_microbiome_course_data), a genome-scale metabolic model of an organism or community that the file does not name. It holds 6 reactions and 4 genes.
The model file names no subsystems; reactions are grouped by the subsystem or pathway that their identifiers have in BiGG, VMH, KEGG or MetaCyc, so a group may be only a fragment of its pathway.

1. DACL
   4-aminobenzoate-glutamate + H2O + H+ ⇌ 4-Aminobenzoate + D-Glutamate  (cytosol)

2. Dihydropteroate synthase (DHPS)
   2 Amino 4 hydroxy 6 hydroxymethyl 7 8 dihydropteridine + 4-Aminobenzoate → Dihydropteroate + H2O  (cytosol)
   Genes: k141_166_1
   MetaNetX MNXR142732

3. Dihydrofolate:NAD+ oxidoreductase (DHFOR), EC 1.5.1.3
   Folate + H+ + NADH → 7,8-Dihydrofolate + NAD+  (cytosol)
   Genes: k141_201_31
   KEGG R02235; MetaNetX MNXR97399

4. Dihydroneopterin aldolase (DHNPA_1)
   Dihydroneopterin → 2 Amino 4 hydroxy 6 hydroxymethyl 7 8 dihydropteridine + Glycolaldehyde  (cytosol)
   Genes: k141_558_25 or k141_659_6
   MetaNetX MNXR138235

5. 5,6,7,8-Tetrahydrofolate:NAD+ oxidoreductase (THFOR1), EC 1.5.1.3
   Folate + 2 H+ + 2 NADH → 2 NAD+ + 5,6,7,8-Tetrahydrofolate  (cytosol)
   Genes: k141_201_31
   KEGG R00937; MetaNetX MNXR104809

6. 5,6,7,8-Tetrahydrofolate:NADP+ oxidoreductase (THFOR2), EC 1.5.1.3
   Folate + 2 H+ + 2 NADPH → 2 NADP+ + 5,6,7,8-Tetrahydrofolate  (cytosol)
   Genes: k141_201_31
   KEGG R00940; MetaNetX MNXR104810

Genes: k141_201_31, k141_558_25, k141_659_6, k141_166_1